Exchange and demand reactions in an organism or community that the file does not name
Subsystem of unknown_taxon_SEED_model (freiburgermsu/CommScores), a genome-scale metabolic model of an organism or community that the file does not name. It holds 157 reactions.

Boundary reactions, extracellular, both ways: H+; Fumarate; Nitrite; Ornithine; Urea; Succinate; 4-Hydroxybenzoate; L-methionine R-oxide; Pb; Xylose; Glycine; PPi; Salicin; NO; Nitrous oxide; L-Proline; Na+; Cd2+; Inosine; GLUM; D-Fructose; H2O; Cytidine; Ca2+; Cu2+; Glycerol-3-phosphate; L-Leucine; Thymidine; D-Mannitol; Cys-Gly; (R)-3-Hydroxybutanoate; NH3; Ni2+; hexanesulfonate; Malonate; Maltose; K+; Glycerol; Phosphate; GABA; L-Methionine; Citrate; Deoxyadenosine; Zn2+; fe3; Uridine; Palmitate; L-Histidine; D-Glucose; Sucrose; ethanesulfonate; Dulcose; Taurine; D-Serine; Spermidine; L-Serine; D-Methionine; L-Aspartate; N-Acetyl-D-glucosamine; Gly-Cys; L-Lysine; Ursin; Putrescine; Glucuronate; XAN; L-Asparagine; Allantoin; L-Arabinose; Amylotriose; D-Galacturonate; Heme; D-Alanine; Galactose; Cytosine; Molybdate; D-Mannose; Thiamin; Acetoacetate; Butyrate; L-Lactate; L-Glutamate; Isethionate; butanesulfonate; BET; L-Tryptophan; Sulfate; Co2+; Myristic acid; D-Glucarate; Phosphonate; Mn2+; Guanosine; L-Methionine S-oxide; 2-Oxoglutarate; Aminoethanol; D-Malate; L-Cysteate; Fe(III)dicitrate; Nitrate; Carnitine; L-Arginine; MOPS; TRHL; D-Ribose; Sulfoacetate; Mg; H2S2O3; L-Tyrosine; L-Isoleucine; Vitamin B12; methanesulfonate; Uracil; L-Glutamine; L-Valine; ocdca; L-Phenylalanine; L-Malate; Adenine; L-Cystine; Calomide; Ala-Ala; Choline; Fe2+; Ubiquinone-8; Ubiquinol-8; Cbl; Maltohexaose; Cyanate; Arsenite; Nicotinamide ribonucleotide; D-Galactonate; Hg2+; Propionate; L-Threonine; L-Homoserine; Acetate; MTTL; Pyruvate; Tetrathionate; Formate; O2; BDOH; Methanol; CO2; Enterobactin; Fe-enterochlin; Ethanol; Acetaldehyde; H2; D-Lactate.

Boundary reactions, extracellular, both ways: H2S; Sulfite; Cl-; L-Alanine.

Boundary reactions, cytosol, both ways: glycogen(n-1); S-Adenosyl-4-methylthio-2-oxobutanoate; Biomass.